One subsystem of AGORA2 Escherichia coli FDA504, a genome-scale metabolic model of Escherichia coli FDA504, version 2.01: 205 reactions and 75 genes (part 1 of 2).

reaction | equation | compartment | EC | gene rule | PMID
2-Acyl-1-(1-alkenyl)-sn-glycero-3-phosphate hydrolase | 2-Acyl-1-(1-Alkenyl)-Sn-Glycero-3-Phosphate + H2O ⇌ 1-Alkenyl-2-acylglycerol + 2 H+ + phosphate | cytosol | - | WP_001302045.1 | -
CDPcholine:1-alkenyl-2-acylglycerol cholinephosphotransferase | 1-Alkenyl-2-acylglycerol + CDPcholine ⇌ Choline plasmalogen + CMP + H+ | cytosol | - | WP_001295633.1 | -
Acetyl-CoA:1-alkyl-sn-glycero-3-phosphate 2-O-acetyltransferase | 1-alkyl-sn-glycerol 3-phosphate(1-) + Acetyl-CoA + H+ ⇌ 2-Acetyl-1-alkyl-sn-glycero-3-phosphate + CoA | cytosol | - | BC21_RS12830 or WP_000989419.1 | -
14-methyl-hexa-decanoyl-ACP[acyl-carrier-protein] transferase | 14-methyl-hexa-decanoyl-ACP + CoA ⇌ acyl carrier protein + fa12coa,Anteiso-C17:0 CoA Anteisoheptadecanoyl-CoA | cytosol | 2.3.1.180 | BC21_RS16860 or BC21_RS17560 or BC21_RS29160 | -
2-methylbutanoyl-CoA[acyl-carrier-protein] transferase | 2-methylbutanoyl-CoA(4-) + acyl carrier protein ⇌ 2-methylbutanoyl-ACP,2-methylbutyryl-ACP + CoA | cytosol | 2.3.1.180 | BC21_RS17560 or BC21_RS16860 or BC21_RS29160 | -
12-methyl-tetra-decanoyl-ACP[acyl-carrier-protein] transferase | 12-methyl-tetra-decanoyl-ACP + CoA ⇌ acyl carrier protein + fa4coa,Anteiso-C15:0 CoA Anteisopentadecanoyl-CoA | cytosol | 2.3.1.180 | BC21_RS29160 or BC21_RS16860 or BC21_RS17560 | -
2-methylpropionyl-CoA[acyl-carrier-protein] transferase | acyl carrier protein + isobutyryl-CoA(4-) ⇌ 2-methylpropionyl-ACP,isobutyryl-ACP + CoA | cytosol | 2.3.1.180 | BC21_RS17560 or BC21_RS16860 or BC21_RS29160 | -
14-methyl-pentadecanoyl-ACP[acyl-carrier-protein] transferase | 14-methyl-pentadecanoyl-ACP + CoA ⇌ acyl carrier protein + fa6coa,Iso-C16:0 CoA Isohexadecanoyl-CoA | cytosol | 2.3.1.180 | BC21_RS16860 or BC21_RS17560 or BC21_RS29160 | -
15-methyl-hexa-decanoyl-ACP[acyl-carrier-protein] transferase | 15-methyl-hexa-decanoyl-ACP + CoA ⇌ acyl carrier protein + fa11coa, Iso-C17:0 CoA Isoheptadecanoyl-CoA | cytosol | 2.3.1.180 | BC21_RS17560 or BC21_RS16860 or BC21_RS29160 | -
13-methyl-tetra-decanoyl-ACP[acyl-carrier-protein] transferase | 13-methyl-tetra-decanoyl-ACP + CoA ⇌ acyl carrier protein + fa3coa,Iso-C15:0 CoA Isopentadecanoyl-CoA | cytosol | 2.3.1.180 | BC21_RS29160 or BC21_RS17560 or BC21_RS16860 | -
12-methyl-tridecanoyl-ACP[acyl-carrier-protein] transferase | 12-methyl-tridecanoyl-ACP + CoA ⇌ acyl carrier protein + fa1coa,Iso-C14:0 CoA Isotetradecanoyl-CoA | cytosol | 2.3.1.180 | BC21_RS16860 or BC21_RS17560 or BC21_RS29160 | -
3-methylbutanoyl-CoA[acyl-carrier-protein] transferase | acyl carrier protein + Isovaleryl-CoA ⇌ 3-methylbutanoyl-ACP,isovaleryl-ACP + CoA | cytosol | 2.3.1.180 | BC21_RS16860 or BC21_RS17560 or BC21_RS29160 | -
hexadecanoyl-ACP[acyl-carrier-protein] transferase | CoA + Palmitoyl-ACP (n-C16:0ACP) ⇌ acyl carrier protein + Palmitoyl-CoA (n-C16:0CoA) | cytosol | 2.3.1.180 | BC21_RS16860 or BC21_RS17560 or BC21_RS29160 | -
stearyl-ACP[acyl-carrier-protein] transferase | CoA + Octadecanoyl-ACP (n-C18:0ACP) ⇌ acyl carrier protein + Stearoyl-CoA (n-C18:0CoA) | cytosol | 2.3.1.180 | BC21_RS29160 or BC21_RS17560 or BC21_RS16860 | -
tetradecanoyl-ACP[acyl-carrier-protein] transferase | CoA + Myristoyl-ACP (n-C14:0ACP) ⇌ acyl carrier protein + Tetradecanoyl-CoA (n-C14:0CoA) | cytosol | 2.3.1.180 | BC21_RS29160 or BC21_RS17560 or BC21_RS16860 | -
myristoyl-1-acylglycerol-3-phosphate O-acyltransferase | 1-tetradecanoyl-sn-glycerol 3-phosphate + Tetradecanoyl-CoA (n-C14:0CoA) → CoA + 1,2-ditetradecanoyl-sn-glycerol 3-phosphate | cytosol | 2.3.1.51 | BC21_RS06185 or WP_000965712.1 | -
CDP-diacylglycerol synthetase (n-C14:0) | CTP + H+ + 1,2-ditetradecanoyl-sn-glycerol 3-phosphate → CDP-1,2-ditetradecanoylglycerol + Diphosphate | cytosol | 2.7.7.41 | WP_000890958.1 or BC21_RS22475 or BC21_RS14685 or WP_000922446.1 | -
CDP-Diacylglycerol pyrophostatase (n-C14:0) | CDP-1,2-ditetradecanoylglycerol + H2O → CMP + 2 H+ + 1,2-ditetradecanoyl-sn-glycerol 3-phosphate | cytosol | 3.6.1.26 | BC21_RS01735 or WP_000708998.1 | -
Phosphatidylglycerol synthase (n-C14:0) | CDP-1,2-ditetradecanoylglycerol + Glycerol 3-phosphate → CMP + H+ + Phosphatidylglycerophosphate (ditetradecanoyl, n-C14:0) | cytosol | 2.7.8.5 | BC21_RS14690 or WP_001160187.1 or BC21_RS11940 | -
phosphatidylglycerol phosphate phosphatase (n-C14:0) | H2O + Phosphatidylglycerophosphate (ditetradecanoyl, n-C14:0) → Phosphatidylglycerol (ditetradecanoyl, n-C14:0) + phosphate | cytosol | 3.1.3.27 | (WP_000154043.1 or BC21_RS21140) or (BC21_RS15215 or WP_001256538.1) | -
myristoyl-cardiolipin synthase | 2 Phosphatidylglycerol (ditetradecanoyl, n-C14:0) ⇌ cardiolipin (tetratetradecanoyl, n-C14:0) + Glycerol | cytosol | 2.7.8.- | BC21_RS15670 or BC21_RS19160 | -
palmitoyl-cardiolipin synthase | 2 Phosphatidylglycerol (dihexadecanoyl, n-C16:0) ⇌ cardiolipin (tetrahexadecanoyl, n-C16:0) + Glycerol | cytosol | 2.7.8.- | BC21_RS19160 or BC21_RS15670 | -
stearoyl-cardiolipin synthase | 2 Phosphatidylglycerol (dioctadecanoyl, n-C18:0) ⇌ cardiolipin (tetraoctadecanoyl, n-C18:0) + Glycerol | cytosol | 2.7.8.- | BC21_RS19160 or BC21_RS15670 | -
anteisopentadecanoyl-cardiolipin synthase | 2 Phosphatidylglycerol (12-methyl-tetradecanoyl, anteiso-C15) ⇌ cardiolipin (12-methyl-tetradecanoyl, anteiso-C15) + Glycerol | cytosol | 2.7.8.- | BC21_RS19160 or BC21_RS15670 | -
anteisoheptadecanoyl-cardiolipin synthase | 2 Phosphatidylglycerol (14-methyl-hexadecanoyl, anteiso-C17) ⇌ cardiolipin (14-methyl-hexadecanoyl, anteiso-C17) + Glycerol | cytosol | 2.7.8.- | BC21_RS15670 or BC21_RS19160 | -
isotetradecanoyl-cardiolipin synthase | 2 Phosphatidylglycerol (12-methyltridecanoyl, iso-C14) ⇌ cardiolipin (12-methyl-tridecanoyl, iso-C14) + Glycerol | cytosol | 2.7.8.- | BC21_RS19160 or BC21_RS15670 | -
isopentadecanoyl-cardiolipin synthase | 2 Phosphatidylglycerol (13-methyltetradecanoyl, iso-C15) ⇌ cardiolipin (13-methyl-tetradecanoyl, iso-C15) + Glycerol | cytosol | 2.7.8.- | BC21_RS15670 or BC21_RS19160 | -
isohexadecanoyl-cardiolipin synthase | 2 Phosphatidylglycerol (14-methylpentadecanoyl, iso-C16) ⇌ cardiolipin (14-methyl-pentadecanoyl, iso-C16) + Glycerol | cytosol | 2.7.8.- | BC21_RS15670 or BC21_RS19160 | -
isoheptadecanoyl-cardiolipin synthase | 2 Phosphatidylglycerol (15-methyl-hexadecanoyl, iso-C17) ⇌ cardiolipin (15-methyl-hexadecanoyl, iso-C17) + Glycerol | cytosol | 2.7.8.- | BC21_RS19160 or BC21_RS15670 | -
Glycerol dehydrogenase | Glycerol + NAD+ → glycerone + H+ + NADH | cytosol | 1.1.1.6 | (BC21_RS20310 or WP_000374012.1 or BC21_RS01570) or (BC21_RS01570 or WP_000374012.1 or BC21_RS20310) | -
Glycerol Kinase | ATP + Glycerol → ADP + Glycerol 3-phosphate + H+ | cytosol | 2.7.1.30 | WP_000136788.1 or BC21_RS01695 | -
glycerol-3-phosphate acyltransferase (C12:0) | Dodecanoyl-ACP (n-C12:0ACP) + Glycerol 3-phosphate → 1-acyl-sn-glycerol 3-phosphate(2-) + acyl carrier protein | cytosol | 2.3.1.15 | (BC21_RS01100 or WP_001272796.1) or (BC21_RS06005 and BC21_RS16870) | -
1-tetradecanoyl-sn-glycerol 3-phosphate O-acyltransferase (n-C12:0) | 1-acyl-sn-glycerol 3-phosphate(2-) + Dodecanoyl-ACP (n-C12:0ACP) → acyl carrier protein + 1,2-didodecanoyl-sn-glycerol 3-phosphate | cytosol | 2.3.1.51 | WP_000965712.1 or BC21_RS06185 | -
CDP-diacylglycerol synthetase (n-C12:0) | CTP + H+ + 1,2-didodecanoyl-sn-glycerol 3-phosphate → CDP-1,2-didodecanoylglycerol + Diphosphate | cytosol | 2.7.7.41 | WP_000922446.1 or BC21_RS14685 or WP_000890958.1 or BC21_RS22475 | -
CDP-Diacylglycerol pyrophostatase (n-C12:0) | CDP-1,2-didodecanoylglycerol + H2O → CMP + 2 H+ + 1,2-didodecanoyl-sn-glycerol 3-phosphate | cytosol | 3.6.1.26 | BC21_RS01735 or WP_000708998.1 | -
Phosphatidylglycerol synthase (n-C12:0) | CDP-1,2-didodecanoylglycerol + Glycerol 3-phosphate → CMP + H+ + Phosphatidylglycerophosphate (didodecanoyl, n-C12:0) | cytosol | 2.7.8.5 | BC21_RS14690 or WP_001160187.1 or BC21_RS11940 | -
phosphatidylglycerol phosphate phosphatase (n-C14:0) | H2O + Phosphatidylglycerophosphate (didodecanoyl, n-C12:0) → Phosphatidylglycerol (didodecanoyl, n-C12:0) + phosphate | cytosol | 3.1.3.27 | (WP_000154043.1 or BC21_RS21140) or (BC21_RS15215 or WP_001256538.1) | -
Phosphatidylserine syntase (n-C12:0) | CDP-1,2-didodecanoylglycerol + L-serine → CMP + H+ + phosphatidylserine (didodecanoyl, n-C12:0) | cytosol | 2.7.8.8 | BC21_RS08215 | -
Phosphatidylserine decarboxylase (n-C12:0) | H+ + phosphatidylserine (didodecanoyl, n-C12:0) → CO2 + phosphatidylethanolamine (didodecanoyl, n-C12:0) | cytosol | 4.1.1.65 | BC21_RS00490 | -
Lysophospholipase L1 (2-acylglycerophosphotidate, n-C12:0) | 1-acyl-sn-glycerol 3-phosphate(2-) + H2O → laurate + Glycerol 3-phosphate + H+ | cytosol | 3.1.1.5 | BC21_RS02170 or WP_000487652.1 | -
glycerol-3-phosphate acyltransferase (C14:0) | Glycerol 3-phosphate + Myristoyl-ACP (n-C14:0ACP) → 1-tetradecanoyl-sn-glycerol 3-phosphate + acyl carrier protein | cytosol | 2.3.1.15 | (BC21_RS01100 or WP_001272796.1) or (BC21_RS06005 and BC21_RS16870) | -
1-tetradecanoyl-sn-glycerol 3-phosphate O-acyltransferase (n-C14:0) | 1-tetradecanoyl-sn-glycerol 3-phosphate + Myristoyl-ACP (n-C14:0ACP) → acyl carrier protein + 1,2-ditetradecanoyl-sn-glycerol 3-phosphate | cytosol | 2.3.1.51 | BC21_RS06185 or WP_000965712.1 | -
Lysophospholipase L1 (2-acylglycerophosphotidate, n-C14:0) | 1-tetradecanoyl-sn-glycerol 3-phosphate + H2O → Glycerol 3-phosphate + H+ + tetradecanoate (n-C14:0) | cytosol | 3.1.1.5 | WP_000487652.1 or BC21_RS02170 | -
glycerol-3-phosphate acyltransferase (C14:1) | Glycerol 3-phosphate + cis-tetradec-7-enoyl-[acyl-carrier protein] (n-C14:1) → 1-tetradec-7-enoyl-sn-glycerol 3-phosphate + acyl carrier protein | cytosol | 2.3.1.15 | (WP_001272796.1 or BC21_RS01100) or (BC21_RS16870 and BC21_RS06005) | -
1-tetradec-7-enoyl-sn-glycerol 3-phosphate O-acyltransferase (n-C14:1) | 1-tetradec-7-enoyl-sn-glycerol 3-phosphate + cis-tetradec-7-enoyl-[acyl-carrier protein] (n-C14:1) → acyl carrier protein + 1,2-ditetradec-7-enoyl-sn-glycerol 3-phosphate | cytosol | 2.3.1.51 | WP_000965712.1 or BC21_RS06185 | -
CDP-diacylglycerol synthetase (n-C14:1) | CTP + H+ + 1,2-ditetradec-7-enoyl-sn-glycerol 3-phosphate → CDP-1,2-ditetradec-7-enoylglycerol + Diphosphate | cytosol | 2.7.7.41 | BC21_RS22475 or WP_000890958.1 or WP_000922446.1 or BC21_RS14685 | -
CDP-Diacylglycerol pyrophostatase (n-C14:1) | CDP-1,2-ditetradec-7-enoylglycerol + H2O → CMP + 2 H+ + 1,2-ditetradec-7-enoyl-sn-glycerol 3-phosphate | cytosol | 3.6.1.26 | BC21_RS01735 or WP_000708998.1 | -
Phosphatidylglycerol synthase (n-C14:1) | CDP-1,2-ditetradec-7-enoylglycerol + Glycerol 3-phosphate → CMP + H+ + Phosphatidylglycerophosphate (ditetradec-7-enoyl, n-C14:1) | cytosol | 2.7.8.5 | WP_001160187.1 or BC21_RS14690 or BC21_RS11940 | -
phosphatidylglycerol phosphate phosphatase (n-C14:1) | H2O + Phosphatidylglycerophosphate (ditetradec-7-enoyl, n-C14:1) → Phosphatidylglycerol (ditetradec-7-enoyl, n-C14:1) + phosphate | cytosol | 3.1.3.27 | (BC21_RS21140 or WP_000154043.1) or (BC21_RS15215 or WP_001256538.1) | -
Phosphatidylserine syntase (n-C14:1) | CDP-1,2-ditetradec-7-enoylglycerol + L-serine → CMP + H+ + phosphatidylserine (ditetradec-7-enoyl, n-C14:1) | cytosol | 2.7.8.8 | BC21_RS08215 | -
Phosphatidylserine decarboxylase (n-C14:1) | H+ + phosphatidylserine (ditetradec-7-enoyl, n-C14:1) → CO2 + phosphatidylethanolamine (ditetradec-7-enoyl, n-C14:1) | cytosol | 4.1.1.65 | BC21_RS00490 | -
Lysophospholipase L1 (2-acylglycerophosphotidate, n-C14:1) | 1-tetradec-7-enoyl-sn-glycerol 3-phosphate + H2O → Glycerol 3-phosphate + H+ + tetradecenoate (n-C14:1) | cytosol | 3.1.1.5 | WP_000487652.1 or BC21_RS02170 | -
glycerol-3-phosphate acyltransferase (C16:0) | Glycerol 3-phosphate + Palmitoyl-ACP (n-C16:0ACP) → 1-hexadecanoyl-sn-glycerol 3-phosphate + acyl carrier protein | cytosol | 2.3.1.15 | (BC21_RS01100 or WP_001272796.1) or (BC21_RS16870 and BC21_RS06005) | -
palmitoyl-1-acylglycerol-3-phosphate O-acyltransferase | 1-hexadecanoyl-sn-glycerol 3-phosphate + Palmitoyl-CoA (n-C16:0CoA) → CoA + 1,2-dihexadecanoyl-sn-glycerol 3-phosphate | cytosol | 2.3.1.51 | BC21_RS06185 or WP_000965712.1 | -
CDP-diacylglycerol synthetase (n-C16:0) | CTP + H+ + 1,2-dihexadecanoyl-sn-glycerol 3-phosphate → CDP-1,2-dihexadecanoylglycerol + Diphosphate | cytosol | 2.7.7.41 | BC21_RS22475 or WP_000890958.1 or BC21_RS14685 or WP_000922446.1 | -
CDP-Diacylglycerol pyrophostatase (n-C16:0) | CDP-1,2-dihexadecanoylglycerol + H2O → CMP + 2 H+ + 1,2-dihexadecanoyl-sn-glycerol 3-phosphate | cytosol | 3.6.1.26 | BC21_RS01735 or WP_000708998.1 | -
Phosphatidylglycerol synthase (n-C16:0) | CDP-1,2-dihexadecanoylglycerol + Glycerol 3-phosphate → CMP + H+ + Phosphatidylglycerophosphate (dihexadecanoyl, n-C16:0) | cytosol | 2.7.8.5 | BC21_RS14690 or WP_001160187.1 or BC21_RS11940 | -
phosphatidylglycerol phosphate phosphatase (n-C16:0) | H2O + Phosphatidylglycerophosphate (dihexadecanoyl, n-C16:0) → Phosphatidylglycerol (dihexadecanoyl, n-C16:0) + phosphate | cytosol | 3.1.3.27 | (WP_000154043.1 or BC21_RS21140) or (BC21_RS15215 or WP_001256538.1) | -
Phosphatidylserine syntase (n-C16:0) | CDP-1,2-dihexadecanoylglycerol + L-serine → CMP + H+ + phosphatidylserine (dihexadecanoyl, n-C16:0) | cytosol | 2.7.8.8 | BC21_RS08215 | -
Phosphatidylserine decarboxylase (n-C16:0) | H+ + phosphatidylserine (dihexadecanoyl, n-C16:0) → CO2 + phosphatidylethanolamine (dihexadecanoyl, n-C16:0) | cytosol | 4.1.1.65 | BC21_RS00490 | -
1-hexadecanoyl-sn-glycerol 3-phosphate O-acyltransferase (n-C16:0) | 1-hexadecanoyl-sn-glycerol 3-phosphate + Palmitoyl-ACP (n-C16:0ACP) → acyl carrier protein + 1,2-dihexadecanoyl-sn-glycerol 3-phosphate | cytosol | 2.3.1.51 | WP_000965712.1 or BC21_RS06185 | -
Lysophospholipase L1 (2-acylglycerophosphotidate, n-C16:0) | 1-hexadecanoyl-sn-glycerol 3-phosphate + H2O → Glycerol 3-phosphate + H+ + Hexadecanoate (n-C16:0) | cytosol | 3.1.1.5 | BC21_RS02170 or WP_000487652.1 | -
glycerol-3-phosphate acyltransferase (C16:1) | Glycerol 3-phosphate + cis-hexadec-9-enoyl-[acyl-carrier protein] (n-C16:1) → 1-hexadec-9-enoyl-sn-glycerol 3-phosphate + acyl carrier protein | cytosol | 2.3.1.15 | (BC21_RS01100 or WP_001272796.1) or (BC21_RS16870 and BC21_RS06005) | -
1-hexadec-7-enoyl-sn-glycerol 3-phosphate O-acyltransferase (n-C16:1) | 1-hexadec-9-enoyl-sn-glycerol 3-phosphate + cis-hexadec-9-enoyl-[acyl-carrier protein] (n-C16:1) → acyl carrier protein + 1,2-dihexadec-9-enoyl-sn-glycerol 3-phosphate | cytosol | 2.3.1.51 | WP_000965712.1 or BC21_RS06185 | -
CDP-diacylglycerol synthetase (n-C16:1) | CTP + H+ + 1,2-dihexadec-9-enoyl-sn-glycerol 3-phosphate → CDP-1,2-dihexadec-9-enoylglycerol + Diphosphate | cytosol | 2.7.7.41 | BC21_RS14685 or WP_000922446.1 or WP_000890958.1 or BC21_RS22475 | -
CDP-Diacylglycerol pyrophostatase (n-C16:1) | CDP-1,2-dihexadec-9-enoylglycerol + H2O → CMP + 2 H+ + 1,2-dihexadec-9-enoyl-sn-glycerol 3-phosphate | cytosol | 3.6.1.26 | BC21_RS01735 or WP_000708998.1 | -
Phosphatidylglycerol synthase (n-C16:1) | CDP-1,2-dihexadec-9-enoylglycerol + Glycerol 3-phosphate → CMP + H+ + Phosphatidylglycerophosphate (dihexadec-9-enoyl, n-C16:1) | cytosol | 2.7.8.5 | WP_001160187.1 or BC21_RS14690 or BC21_RS11940 | -
phosphatidylglycerol phosphate phosphatase (n-C16:1) | H2O + Phosphatidylglycerophosphate (dihexadec-9-enoyl, n-C16:1) → Phosphatidylglycerol (dihexadec-9-enoyl, n-C16:1) + phosphate | cytosol | 3.1.3.27 | (BC21_RS21140 or WP_000154043.1) or (WP_001256538.1 or BC21_RS15215) | -
Phosphatidylserine syntase (n-C16:1) | CDP-1,2-dihexadec-9-enoylglycerol + L-serine → CMP + H+ + phosphatidylserine (dihexadec-9-enoyl, n-C16:1) | cytosol | 2.7.8.8 | BC21_RS08215 | -
Phosphatidylserine decarboxylase (n-C16:1) | H+ + phosphatidylserine (dihexadec-9-enoyl, n-C16:1) → CO2 + phosphatidylethanolamine (dihexadec-9enoyl, n-C16:1) | cytosol | 4.1.1.65 | BC21_RS00490 | -
Lysophospholipase L1 (2-acylglycerophosphotidate, n-C16:1) | 1-hexadec-9-enoyl-sn-glycerol 3-phosphate + H2O → Glycerol 3-phosphate + H+ + Hexadecenoate (n-C16:1) | cytosol | 3.1.1.5 | WP_000487652.1 or BC21_RS02170 | -
glycerol-3-phosphate acyltransferase (C18:0) | Glycerol 3-phosphate + Octadecanoyl-ACP (n-C18:0ACP) → 1-octadecanoyl-sn-glycerol 3-phosphate + acyl carrier protein | cytosol | 2.3.1.15 | (BC21_RS01100 or WP_001272796.1) or (BC21_RS16870 and BC21_RS06005) | -
stearoyl-1-acylglycerol-3-phosphate O-acyltransferase | 1-octadecanoyl-sn-glycerol 3-phosphate + Stearoyl-CoA (n-C18:0CoA) → CoA + 1,2-dioctadecanoyl-sn-glycerol 3-phosphate | cytosol | 2.3.1.51 | WP_000965712.1 or BC21_RS06185 | -
CDP-diacylglycerol synthetase (n-C18:0) | CTP + H+ + 1,2-dioctadecanoyl-sn-glycerol 3-phosphate → CDP-1,2-dioctadecanoylglycerol + Diphosphate | cytosol | 2.7.7.41 | WP_000890958.1 or BC21_RS22475 or WP_000922446.1 or BC21_RS14685 | -
CDP-Diacylglycerol pyrophostatase (n-C18:0) | CDP-1,2-dioctadecanoylglycerol + H2O → CMP + 2 H+ + 1,2-dioctadecanoyl-sn-glycerol 3-phosphate | cytosol | 3.6.1.26 | WP_000708998.1 or BC21_RS01735 | -
Phosphatidylglycerol synthase (n-C18:0) | CDP-1,2-dioctadecanoylglycerol + Glycerol 3-phosphate → CMP + H+ + Phosphatidylglycerophosphate (dioctadecanoyl, n-C18:0) | cytosol | 2.7.8.5 | BC21_RS11940 or BC21_RS14690 or WP_001160187.1 | -
phosphatidylglycerol phosphate phosphatase (n-C18:0) | H2O + Phosphatidylglycerophosphate (dioctadecanoyl, n-C18:0) → Phosphatidylglycerol (dioctadecanoyl, n-C18:0) + phosphate | cytosol | 3.1.3.27 | (WP_000154043.1 or BC21_RS21140) or (WP_001256538.1 or BC21_RS15215) | -
Phosphatidylserine syntase (n-C18:0) | CDP-1,2-dioctadecanoylglycerol + L-serine → CMP + H+ + phosphatidylserine (dioctadecanoyl, n-C18:0) | cytosol | 2.7.8.8 | BC21_RS08215 | -
Phosphatidylserine decarboxylase (n-C18:0) | H+ + phosphatidylserine (dioctadecanoyl, n-C18:0) → CO2 + phosphatidylethanolamine (dioctadecanoyl, n-C18:0) | cytosol | 4.1.1.65 | BC21_RS00490 | -
1-octadecanoyl-sn-glycerol 3-phosphate O-acyltransferase (n-C18:0) | 1-octadecanoyl-sn-glycerol 3-phosphate + Octadecanoyl-ACP (n-C18:0ACP) → acyl carrier protein + 1,2-dioctadecanoyl-sn-glycerol 3-phosphate | cytosol | 2.3.1.51 | BC21_RS06185 or WP_000965712.1 | -
Lysophospholipase L1 (2-acylglycerophosphotidate, n-C18:0) | 1-octadecanoyl-sn-glycerol 3-phosphate + H2O → Glycerol 3-phosphate + H+ + octadecanoate (n-C18:0) | cytosol | 3.1.1.5 | BC21_RS02170 or WP_000487652.1 | -
glycerol-3-phosphate acyltransferase (C18:1) | Glycerol 3-phosphate + cis-octadec-11-enoyl-[acyl-carrier protein] (n-C18:1) → 1-octadec-11-enoyl-sn-glycerol 3-phosphate + acyl carrier protein | cytosol | 2.3.1.15 | (BC21_RS01100 or WP_001272796.1) or (BC21_RS16870 and BC21_RS06005) | -
1-octadec-7-enoyl-sn-glycerol 3-phosphate O-acyltransferase (n-C18:1) | 1-octadec-11-enoyl-sn-glycerol 3-phosphate + cis-octadec-11-enoyl-[acyl-carrier protein] (n-C18:1) → acyl carrier protein + 1,2-dioctadec-11-enoyl-sn-glycerol 3-phosphate | cytosol | 2.3.1.51 | BC21_RS06185 or WP_000965712.1 | -
CDP-diacylglycerol synthetase (n-C18:1) | CTP + H+ + 1,2-dioctadec-11-enoyl-sn-glycerol 3-phosphate → CDP-1,2-dioctadec-11-enoylglycerol + Diphosphate | cytosol | 2.7.7.41 | WP_000890958.1 or BC21_RS22475 or BC21_RS14685 or WP_000922446.1 | -
CDP-Diacylglycerol pyrophostatase (n-C18:1) | CDP-1,2-dioctadec-11-enoylglycerol + H2O → CMP + 2 H+ + 1,2-dioctadec-11-enoyl-sn-glycerol 3-phosphate | cytosol | 3.6.1.26 | WP_000708998.1 or BC21_RS01735 | -
Phosphatidylglycerol synthase (n-C18:1) | CDP-1,2-dioctadec-11-enoylglycerol + Glycerol 3-phosphate → CMP + H+ + Phosphatidylglycerophosphate (dioctadec-11-enoyl, n-C18:1) | cytosol | 2.7.8.5 | BC21_RS11940 or BC21_RS14690 or WP_001160187.1 | -
phosphatidylglycerol phosphate phosphatase (n-C18:1) | H2O + Phosphatidylglycerophosphate (dioctadec-11-enoyl, n-C18:1) → Phosphatidylglycerol (dioctadec-11-enoyl, n-C18:1) + phosphate | cytosol | 3.1.3.27 | (BC21_RS21140 or WP_000154043.1) or (BC21_RS15215 or WP_001256538.1) | -
Phosphatidylserine syntase (n-C18:1) | CDP-1,2-dioctadec-11-enoylglycerol + L-serine → CMP + H+ + phosphatidylserine (dioctadec-11-enoyl, n-C18:1) | cytosol | 2.7.8.8 | BC21_RS08215 | -
Phosphatidylserine decarboxylase (n-C18:1) | H+ + phosphatidylserine (dioctadec-11-enoyl, n-C18:1) → CO2 + phosphatidylethanolamine (dioctadec-11-enoyl, n-C18:1) | cytosol | 4.1.1.65 | BC21_RS00490 | -
Lysophospholipase L1 (2-acylglycerophosphotidate, n-C18:1) | 1-octadec-11-enoyl-sn-glycerol 3-phosphate + H2O → Glycerol 3-phosphate + H+ + octadecenoate (n-C18:1) | cytosol | 3.1.1.5 | WP_000487652.1 or BC21_RS02170 | -
anteisopentadecanoyl-glycerol-3-phosphate O-acyltransferase | fa4coa,Anteiso-C15:0 CoA Anteisopentadecanoyl-CoA + Glycerol 3-phosphate + H+ → 1-anteisopentadecanoyl-sn-glycerol 3-phosphate (12-methyl-tetradecanoyl, anteiso-C15) + CoA | cytosol | 2.3.1.15 | (BC21_RS01100 or WP_001272796.1) or (BC21_RS06005 and BC21_RS16870) | -
anteisopentadecanoyl-1-acylglycerol-3-phosphate O-acyltransferase | 1-anteisopentadecanoyl-sn-glycerol 3-phosphate (12-methyl-tetradecanoyl, anteiso-C15) + fa4coa,Anteiso-C15:0 CoA Anteisopentadecanoyl-CoA → CoA + H+ + 1,2-dianteisopentadecanoyl-sn-glycerol 3-phosphate (12-methyl-tetradecanoyl, anteiso-C15) | cytosol | 2.3.1.51 | WP_000965712.1 or BC21_RS06185 | -
anteisopentadecanoyl-phosphatidate cytidylyltransferase | CTP + H+ + 1,2-dianteisopentadecanoyl-sn-glycerol 3-phosphate (12-methyl-tetradecanoyl, anteiso-C15) → CDP-1,2-dianteisopentadecanoylglycerol (12-methyl-tetradecanoyl, anteiso-C15) + Diphosphate | cytosol | 2.7.7.41 | BC21_RS22475 or WP_000890958.1 or WP_000922446.1 or BC21_RS14685 | -
anteisopentadecanoyl-CDPdiacylglycerolsn-glycerol-3-phosphate 3-phosphatidyltransferase | CDP-1,2-dianteisopentadecanoylglycerol (12-methyl-tetradecanoyl, anteiso-C15) + Glycerol 3-phosphate → CMP + H+ + Phosphatidylglycerophosphate (12-methyl-tetradecanoyl, anteiso-C15) | cytosol | 2.7.8.5 | BC21_RS11940 or WP_001160187.1 or BC21_RS14690 | -
anteisopentadecanoyl-Phosphatidylglycerophosphate phosphohydrolase | H2O + Phosphatidylglycerophosphate (12-methyl-tetradecanoyl, anteiso-C15) → Phosphatidylglycerol (12-methyl-tetradecanoyl, anteiso-C15) + phosphate | cytosol | 3.1.3.27 | (WP_000154043.1 or BC21_RS21140) or (BC21_RS15215 or WP_001256538.1) | -
anteisopentadecanoyl-CDPdiacylglycerol-serine O-phosphatidyltransferase | CDP-1,2-dianteisopentadecanoylglycerol (12-methyl-tetradecanoyl, anteiso-C15) + L-serine → CMP + H+ + Phosphatidylserine (12-methyl-tetradecanoyl, anteiso-C15) | cytosol | 2.7.8.8 | BC21_RS08215 | -
anteisopentadecanoyl-phosphatidylserine decarboxylase | H+ + Phosphatidylserine (12-methyl-tetradecanoyl, anteiso-C15) → CO2 + Phosphatidylethanolamine (12-methyl-tetradecanoyl, anteiso-C15) | cytosol | 4.1.1.65 | BC21_RS00490 | -
anteisoheptadecanoyl-glycerol-3-phosphate O-acyltransferase | fa12coa,Anteiso-C17:0 CoA Anteisoheptadecanoyl-CoA + Glycerol 3-phosphate → 1-anteisoheptadecanoyl-sn-glycerol 3-phosphate (14-methyl-hexadecanoyl, anteiso-C17) + CoA | cytosol | 2.3.1.15 | (BC21_RS01100 or WP_001272796.1) or (BC21_RS16870 and BC21_RS06005) | -
anteisoheptadecanoyl-1-acylglycerol-3-phosphate O-acyltransferase | 1-anteisoheptadecanoyl-sn-glycerol 3-phosphate (14-methyl-hexadecanoyl, anteiso-C17) + fa12coa,Anteiso-C17:0 CoA Anteisoheptadecanoyl-CoA → CoA + 1,2-dianteisoheptadecanoyl-sn-glycerol 3-phosphate (14-methyl-hexadecanoyl, anteiso-C17) | cytosol | 2.3.1.51 | WP_000965712.1 or BC21_RS06185 | -
anteisoheptadecanoyl-phosphatidate cytidylyltransferase | CTP + H+ + 1,2-dianteisoheptadecanoyl-sn-glycerol 3-phosphate (14-methyl-hexadecanoyl, anteiso-C17) → CDP-1,2-dianteisoheptadecanoylglycerol (14-methyl-hexadecanoyl, anteiso-C17) + Diphosphate | cytosol | 2.7.7.41 | BC21_RS14685 or WP_000922446.1 or BC21_RS22475 or WP_000890958.1 | -
anteisoheptadecanoyl-CDPdiacylglycerolsn-glycerol-3-phosphate 3-phosphatidyltransferase | CDP-1,2-dianteisoheptadecanoylglycerol (14-methyl-hexadecanoyl, anteiso-C17) + Glycerol 3-phosphate → CMP + H+ + Phosphatidylglycerophosphate (14-methyl-hexadecanoyl, anteiso-C17) | cytosol | 2.7.8.5 | BC21_RS14690 or WP_001160187.1 or BC21_RS11940 | -
anteisoheptadecanoyl-Phosphatidylglycerophosphate phosphohydrolase | H2O + Phosphatidylglycerophosphate (14-methyl-hexadecanoyl, anteiso-C17) → Phosphatidylglycerol (14-methyl-hexadecanoyl, anteiso-C17) + phosphate | cytosol | 3.1.3.27 | (BC21_RS21140 or WP_000154043.1) or (WP_001256538.1 or BC21_RS15215) | -
anteisoheptadecanoyl-CDPdiacylglycerol-serine O-phosphatidyltransferase | CDP-1,2-dianteisoheptadecanoylglycerol (14-methyl-hexadecanoyl, anteiso-C17) + L-serine → CMP + H+ + Phosphatidylserine (14-methyl-hexadecanoyl, anteiso-C17) | cytosol | 2.7.8.8 | BC21_RS08215 | -

Subsystem: Glycerophospholipid metabolism